halo_keggmodel_50 (Halo-GEM): Biosynthesis of 12-, 14- and 16-membered macrolides
Organism: an organism that the file does not name
5 reactions and 1 gene.

- 6 NADPH + 6 H+ + Propanoyl-CoA + 6 (S)-Methylmalonyl-CoA <=> H2O + 6 NADP+ + 7 CoA + 6 CO2 + 6-Deoxyerythronolide B in the system. propanoyl-CoA:(2S)-methylmalonyl-CoA malonyltransferase (cyclizing); (EC 2.3.1.94), encoded by TD01GL002476. Included by getKEGGModelFromOrganism (using HMMs)
- 9 NADPH + 9 H+ + 7 Malonyl-CoA + 2-Methylbutanoyl-CoA + 5 Methylmalonyl-CoA => 5 H2O + 9 NADP+ + 13 CoA + 12 CO2 + 6,8a-Seco-6,8a-deoxy-5-oxoavermectin ''2a'' aglycone in the system. R06480, encoded by TD01GL002476. Included by getKEGGModelFromOrganism (using HMMs)
- 9 NADPH + 9 H+ + 7 Malonyl-CoA + 2-Methylbutanoyl-CoA + 5 Methylmalonyl-CoA <=> 6 H2O + 9 NADP+ + 13 CoA + 12 CO2 + 6,8a-Seco-6,8a-deoxy-5-oxoavermectin ''1a'' aglycone in the system. R06481, encoded by TD01GL002476. Included by getKEGGModelFromOrganism (using HMMs)
- 9 NADPH + 9 H+ + 7 Malonyl-CoA + 2-Methylpropanoyl-CoA + 5 Methylmalonyl-CoA => 5 H2O + 9 NADP+ + 13 CoA + 12 CO2 + 6,8a-Seco-6,8a-deoxy-5-oxoavermectin ''2b'' aglycone in the system. R06482, encoded by TD01GL002476. Included by getKEGGModelFromOrganism (using HMMs)
- 9 NADPH + 9 H+ + 7 Malonyl-CoA + 2-Methylpropanoyl-CoA + 5 Methylmalonyl-CoA <=> 6 H2O + 9 NADP+ + 13 CoA + 12 CO2 + 6,8a-Seco-6,8a-deoxy-5-oxoavermectin ''1b'' aglycone in the system. R06483, encoded by TD01GL002476. Included by getKEGGModelFromOrganism (using HMMs)